Thiamine metabolism in Enterococcus faecium TX0133A
Subsystem of AGORA2 Enterococcus faecium TX0133A, a genome-scale metabolic model of Enterococcus faecium TX0133A, version 2.01. It holds 7 reactions and 13 genes.

1. tRNA uracil 4-sulfurtransferase
   Adenylyl-[ThiS protein] + S-sulfanylcysteine-[IscS protein] + Nicotinamide adenine dinucleotide phosphate - reduced <=> AMP + HS-[IscS protein] + Nicotinamide adenine dinucleotide phosphate + Thiocarboxy-[ThiS protein]  (cytosol)
   Genes: 749521.3.961_15.peg

2. thiazole phosphate synthesis
   ATP + L-cysteine + 1-deoxy-D-xylulose 5-phosphate + L-tyrosine => 4-Hydroxy-benzyl alcohol + 4-Methyl-5-(2-phosphoethyl)-thiazole + L-alanine + AMP + Carbon dioxide + Water + proton + Diphosphate  (cytosol)
   Genes: unknown gene and (HMPREF9523_RS03825 or WP_002298402.1 or HMPREF9523_RS04670 or E6A31_RS02360 [WP_002286736.1] or WP_002300523.1) and unknown genes
   MetaNetX MNXR69971

3. Thiamin Pyrophosphokinase (Ec 2.7.6.2)
   ATP + Thiamin => AMP + proton + Thiamine diphosphate  (cytosol)
   Genes: HMPREF9523_RS07505
   KEGG R00619; MetaNetX MNXR104886

4. thiaminase, EC 3.5.99.2
   Water + Thiamin => 4-Amino-5-hydroxymethyl-2-methylpyrimidine + 4-Methyl-5-(2-hydroxyethyl)-thiazole + proton  (cytosol)
   Genes: nagB [WP_002287787.1] or HMPREF9523_RS13725
   MetaNetX MNXR5106

5. hydroxymethylpyrimidine kinase (ATP), EC 2.7.1.49
   4-Amino-5-hydroxymethyl-2-methylpyrimidine + ATP => 4-Amino-2-methyl-5-phosphomethylpyrimidine + ADP + proton  (cytosol)
   Genes: HMPREF9523_RS04920
   MetaNetX MNXR2985

6. phosphomethylpyrimidine kinase, EC 2.7.4.7
   4-Amino-2-methyl-5-phosphomethylpyrimidine + ATP => 2-Methyl-4-amino-5-hydroxymethylpyrimidine diphosphate + ADP  (cytosol)
   Genes: 749521.3.1009_18.peg
   MetaNetX MNXR69768

7. thiamine-phosphate kinase, EC 2.7.4.16
   ATP + Thiamin monophosphate => ADP + Thiamine diphosphate  (cytosol)
   Genes: HMPREF9523_RS04550 or E6A31_RS01105 [WP_002288233.1]